Path2Models BMID000000140611: Butanoate metabolism
Organism: Thiomicrospira crunogena (strain XCL-2)
9 reactions and 19 genes.
The model assigns no subsystems; reactions are grouped by the KEGG pathway of their KEGG reaction, so a group may be only a fragment of its pathway. Arrows are two-way because the pipeline did not curate directions.

1. Succinate-semialdehyde:NAD+ oxidoreductase, EC 1.2.1.16, 1.2.1.24
   2 H(+) + NADH(2-) + succinate(2-) <-> 4-oxobutanoate + H2O + NAD(+)  (intracellular)
   Genes: Tcr_0222 or Tcr_1887
   KEGG R00713

2. Succinate-semialdehyde:NADP+ oxidoreductase, EC 1.2.1.16, 1.2.1.79
   2 H(+) + succinate(2-) + NADPH <-> 4-oxobutanoate + H2O + NADP(+)  (intracellular)
   Genes: Tcr_0222 or Tcr_1887
   KEGG R00714

3. R03545, EC 1.1.1.-
   H(+) + butanal + NADPH <-> butan-1-ol + NADP(+)  (intracellular)
   KEGG R03545

4. butanal:NADP+ oxidoreductase (CoA-acylating), EC 1.2.1.10, 1.2.1.57
   H(+) + butanoyl-CoA + NADPH <-> butanal + CoA + NADP(+)  (intracellular)
   KEGG R01173

5. acetyl-CoA:acetoacetyl-CoA C-acetyltransferase (thioester-hydrolysing, carboxymethyl-forming), EC 2.3.3.10, 4.1.3.5
   H(+) + CoA + (3S)-3-hydroxy-3-methylglutaryl-CoA(5-) <-> acetoacetyl-CoA(4-) + H2O + acetyl-CoA(4-)  (intracellular)
   Genes: Tcr_1719
   KEGG R01978

6. Acetyl-CoA:formate C-acetyltransferase, EC 1.97.1.4, 2.3.1.54
   CoA + pyruvate <-> acetyl-CoA(4-) + formate  (intracellular)
   Genes: Tcr_1001 or Tcr_1002 or Tcr_1003 or Tcr_1491
   KEGG R00212

7. pyruvate:ferredoxin 2-oxidoreductase (CoA-acetylating), EC 1.2.7.-, 1.2.7.1
   H(+) + CO(2) + reduced ferredoxin + acetyl-CoA(4-) <-> CoA + oxidized ferredoxin + pyruvate  (intracellular)
   Genes: Tcr_1001 or Tcr_1002 or Tcr_1003 or Tcr_1491
   KEGG R01196

8. pyruvate:pyruvate acetaldehydetransferase (decarboxylating), EC 2.2.1.6, 4.1.3.18
   H(+) + 2 pyruvate <-> CO(2) + 2-acetyllactate  (intracellular)
   Genes: Tcr_0051 or Tcr_0634 or Tcr_0635 or Tcr_2032 or MetaCyc_GHE8_51_MONOMER or MetaCyc_GHE8_644_MONOMER or MetaCyc_GHE8_645_MONOMER or MetaCyc_GHE8_2088_MONOMER
   KEGG R00006, R00226

9. Succinate:ubiquinone oxidoreductase, EC 1.3.5.1
   succinate(2-) + Ubiquinone <-> Ubiquinol + fumarate(2-)  (intracellular)
   Genes: Tcr_2028 or Tcr_2029 or Tcr_2030 or Tcr_2031
   KEGG R02164

Genes: Tcr_0222, Tcr_1887, Tcr_1719, Tcr_0051, Tcr_0634, Tcr_0635, Tcr_2032, MetaCyc_GHE8_51_MONOMER, MetaCyc_GHE8_644_MONOMER, MetaCyc_GHE8_645_MONOMER, MetaCyc_GHE8_2088_MONOMER, Tcr_1001, Tcr_1002, Tcr_1003, Tcr_1491, Tcr_2028, Tcr_2029, Tcr_2030, Tcr_2031